One subsystem of AGORA2 Escherichia coli TW07945, a genome-scale metabolic model of Escherichia coli TW07945, version 2.01: 20 reactions and 13 genes.

1. adenosylcobinamide-phosphate synthase, EC 6.3.1.10
   adenosyl-cobyric acid + 1-Aminopropan-2-ol + ATP -> Adenosyl cobinamide + ADP + H+ + phosphate  (cytosol)
   Genes: 1005516.3.1488.peg

2. Adenosyl cobinamide kinase, EC 2.7.1.156
   Adenosyl cobinamide + ATP -> Adenosyl cobinamide phosphate + ADP + H+  (cytosol)
   Genes: ECTW07945_RS0126785

3. Adenosyl cobinamide phosphate guanyltransferase, EC 2.7.1.156
   Adenosyl cobinamide phosphate + GTP + H+ -> Adenosine-GDP-cobinamide + Diphosphate  (cytosol)
   Genes: 1005516.3.2577_35.peg

4. Adenosylcobalamin 5-phosphate synthase, EC 3.1.3.73
   Adenosine-GDP-cobinamide + N1-(alpha-D-ribosyl)-5,6-dimethylbenzimidazole -> Adenosylcobalamin + GMP + H+  (cytosol)
   Genes: 1005516.3.2576_37.peg

5. cob(I)alamin adenosyltransferase, EC 2.5.1.17
   ATP + Cob(I)alamin + H+ <-> Adenosylcobalamin + triphosphate(5-)  (cytosol)

6. Cobinamide adenyltransferase, EC 2.5.1.17
   ATP + Cobinamide + H+ <-> Adenosyl cobinamide + triphosphate(5-)  (cytosol)
   Genes: ECTW07945_RS16305 or ECTW07945_RS20830

7. Adenosyl cobinamide kinase (GTP), EC 2.7.1.156
   Adenosyl cobinamide + GTP -> Adenosyl cobinamide phosphate + GDP + H+  (cytosol)
   Genes: ECTW07945_RS0126785

8. adenosylcobinamide-phosphate synthase, EC 6.3.1.10
   adenosyl-cobyric acid + D-1-Aminopropan-2-ol O-phosphate + ATP -> Adenosyl cobinamide phosphate + ADP + H+ + phosphate  (cytosol)
   Genes: 1005516.3.1488.peg

9. precorrin-4 C11-methyltransferase, EC 2.1.1.133
   S-Adenosyl-L-methionine + cobalt-precorrin 4 -> S-Adenosyl-L-homocysteine + cobalt-precorrin 5 + H+  (cytosol)

10. S adenosyl L methionine precorrin 1 C methyltransferase
   S-Adenosyl-L-methionine + Precorrin 1 <-> S-Adenosyl-L-homocysteine + dihydrosirohydrochlorin  (cytosol)
   Genes: ECTW07945_RS05495

11. S adenosyl L methionine uroporphyrinogen III C methyltransferase
   S-Adenosyl-L-methionine + Uroporphyrinogen III <-> S-Adenosyl-L-homocysteine + H+ + Precorrin 1  (cytosol)
   Genes: ECTW07945_RS05495

12. sirohydrochlorin dehydrogenase (NAD), EC 1.3.1.76, 2.1.1.107
   dihydrosirohydrochlorin + NAD+ -> H+ + NADH + sirohydrochlorin  (cytosol)
   Genes: 1005516.3.4113_1.peg or 1005516.3.4113_1.peg

13. sirohydrochlorin ferrochelatase, EC 2.1.1.107, 1.3.1.76, 4.99.1.4
   Fe2+ + sirohydrochlorin -> 3 H+ + Siroheme  (cytosol)
   Genes: ECTW07945_RS05495

14. precorrin-5 C1-methyltransferase, EC 2.1.1.-
   S-Adenosyl-L-methionine + cobalt-precorrin 5 + H2O -> Acetaldehyde + S-Adenosyl-L-homocysteine + cobalt-precorrin 6 + H+  (cytosol)

15. Oxygen Independent coproporphyrinogen-III oxidase, EC 1.3.99.22
   2 S-Adenosyl-L-methionine + Coproporphyrinogen III -> 2 CO2 + 2 5-Deoxyadenosine + 2 L-methionine + Protoporphyrinogen IX  (cytosol)
   Genes: ECTW07945_RS02680

16. protoporphyrinogen oxidase (anaerobic), EC 1.3.3.4
   3 Fumarate + Protoporphyrinogen IX -> Protoporphyrin + 3 Succinate  (cytosol)
   Genes: ECTW07945_RS02730

17. cob(II)yrinic acid a,c-diamide reductase, EC 1.16.8.1
   2 Cob(II)yrinate a,c diamide + NADH -> 2 Cob(I)yrinate a,c diamide + H+ + NAD+  (cytosol)

18. cob(I)yrinic acid a,c-diamide adenosyltransferase, EC 2.5.1.17
   ATP + Cob(I)yrinate a,c diamide + H+ -> Adenosyl cobyrinate diamide + triphosphate(5-)  (cytosol)
   Genes: 1005516.3.1797_31.peg or 1005516.3.866_31.peg

19. L threonine kinase, EC 2.7.1.177
   ATP + L-threonine -> ADP + H+ + L-Threonine O-3-phosphate  (cytosol)

20. alpha-ribazole 5-phosphate phosphatase, EC 3.1.3.-
   N1-(5-Phospho-alpha-D-ribosyl)-5,6-dimethylbenzimidazole + H2O -> phosphate + N1-(alpha-D-ribosyl)-5,6-dimethylbenzimidazole  (cytosol)
   Genes: ECTW07945_RS21230

Genes: 1005516.3.2577_35.peg, 1005516.3.1488.peg, ECTW07945_RS0126785, 1005516.3.2576_37.peg, ECTW07945_RS16305, ECTW07945_RS20830, ECTW07945_RS02680, 1005516.3.1797_31.peg, 1005516.3.866_31.peg, ECTW07945_RS05495, ECTW07945_RS02730, ECTW07945_RS21230, 1005516.3.4113_1.peg

Subsystem: Vitamin B12 metabolism